# Cardiolipin Biosynthesis CL(13:0/14:0/a-15:0/24:0) (SMP0225680)

Organism: Homo sapiens
Category: Metabolite Pathway / Metabolic

## Summary
Cardiolipin (CL) is an important component of the inner mitochondrial membrane where it constitutes about 20% of the total lipid composition. It is essential for the optimal function of numerous enzymes that are involved in mitochondrial energy metabolism (Wikipedia). Cardiolipin biosynthesis occurs mainly in the mitochondria, but there also exists an alternative synthesis route for CDP-diacylglycerol that takes place in the endoplasmic reticulum. This second route may supplement this pathway. All membrane-localized enzymes are coloured dark green in the image. First, dihydroxyacetone phosphate (or glycerone phosphate) from glycolysis is used by the cytosolic enzyme glycerol-3-phosphate dehydrogenase [NAD(+)] to synthesize sn-glycerol 3-phosphate. Second, the mitochondrial outer membrane enzyme glycerol-3-phosphate acyltransferase esterifies an acyl-group to the sn-1 position of sn-glycerol 3-phosphate to form 1-acyl-sn-glycerol 3-phosphate (lysophosphatidic acid or LPA). Third, the enzyme 1-acyl-sn-glycerol-3-phosphate acyltransferase converts LPA into phosphatidic acid (PA or 1,2-diacyl-sn-glycerol 3-phosphate) by esterifying an acyl-group to the sn-2 position of the glycerol backbone. PA is then transferred to the inner mitochondrial membrane to continue cardiolipin synthesis. Fourth, magnesium-dependent phosphatidate cytidylyltransferase catalyzes the conversion of PA into CDP-diacylglycerol. Fifth, CDP-diacylglycerol--glycerol-3-phosphate 3-phosphatidyltransferase synthesizes phosphatidylglycerophosphate (PGP). Sixth, phosphatidylglycerophosphatase and protein-tyrosine phosphatase dephosphorylates PGP to form phosphatidylglycerol (PG). Last, cardiolipin synthase catalyzes the synthesis of cardiolipin by transferring a phosphatidyl group from a second CDP-diacylglycerol to PG. It requires a divalent metal cation cofactor.

## Proteins
Glycerol-3-phosphate dehydrogenase [NAD(+)], cytoplasmic (GPD1, P21695); 1-Acyl-sn-glycerol-3-phosphate acyltransferase epsilon (AGPAT5, Q9NUQ2); Phosphatidate cytidylyltransferase 2 (CDS2, O95674); CDP-diacylglycerol--glycerol-3-phosphate 3-phosphatidyltransferase, mitochondrial (PGS1, Q32NB8); Phosphatidylglycerophosphatase and protein-tyrosine phosphatase 1 (PTPMT1, Q8WUK0); Cardiolipin synthase (CRLS1, Q9UJA2); Glycerol-3-phosphate acyltransferase

## Genes in the diagram
GPAM

## Metabolites
Coenzyme A; Cytidine monophosphate; Cytidine triphosphate; Dihydroxyacetone phosphate; Glycerol 3-phosphate; Hydrogen Ion; NAD; NADH; PG(16:0/16:0); Phosphate; Pyrophosphate; Tetradecanoyl-CoA ; Tridecanoyl-CoA; Water

## Reactions among these elements
1. Dihydroxyacetone phosphate + NADH => Glycerol 3-phosphate + NAD; catalyst: Glycerol-3-phosphate dehydrogenase [NAD(+)], cytoplasmic (GPD1)

## References
PMID 16678169, PMID 21173190, PMID 22409430, PMID 16460752, PMID 24549054, PMID 7772607, PMID 14702039, PMID 17974005